Pseudomonas_aeruginosa_S86968_SEED_model (liaochen1988/Source_code_for_Pseudomonas_Metabolomics_Paper): Methane metabolism
Organism: Pseudomonas aeruginosa
3 reactions and 4 genes.
The model file names no subsystems; reactions are grouped by the subsystem or pathway that their identifiers have in BiGG, VMH, KEGG or MetaCyc, so a group may be only a fragment of its pathway.

1. S-(hydroxymethyl)glutathione dehydrogenase (rxn04792_c0), EC 1.-.-.-, 1.1.1.284
   NAD + S-(Hydroxymethyl)glutathione <-> NADH + H+ + S-Formylglutathione  (cytosol_0)
   Genes: fig|287.6631.peg.1436

2. D-Fructose-1,6-bisphosphate 1-phosphohydrolase (rxn00549_c0), EC 3.1.3.11
   H2O + D-fructose-1,6-bisphosphate -> Phosphate + D-fructose-6-phosphate  (cytosol_0)
   Genes: fig|287.6631.peg.6036 or fig|287.6631.peg.11

3. D fructose 1 6 bisphosphate D glyceraldehyde 3 phosphate lyase glycerone phosphate forming (rxn00786_c0), EC 4.1.2.13
   D-fructose-1,6-bisphosphate <-> Glycerone-phosphate + Glyceraldehyde3-phosphate  (cytosol_0)
   Genes: fig|287.6631.peg.601